One subsystem of AGORA2 Acinetobacter baumannii WC A 92, a genome-scale metabolic model of Acinetobacter baumannii WC A 92, version 2.01: 20 reactions and 8 genes.

1. oxidoreductase, EC 1.14.13.-
   2-Octaprenyl-3-methyl-6-methoxy-1,4-benzoquinone + NADPH + O2 -> H2O + NADP+ + 2-Octaprenyl-3-methyl-5-hydroxy-6-methoxy-1,4-benzoquinone  (cytosol)
   Genes: 903931.3.202_16.peg

2. 3-demethylubiquinone-9 3-o-methyltransferase, EC 2.1.1.64
   S-Adenosyl-L-methionine + 2-Octaprenyl-3-methyl-5-hydroxy-6-methoxy-1,4-benzoquinone <-> S-Adenosyl-L-homocysteine + Ubiquinone-8  (cytosol)
   Genes: 903931.3.2515_11.peg or 903931.3.2515_11.peg

3. S-adenosylmethione:2-demthylmenaquinone methyltransferase (menaquinone 8)
   2-Demethylmenaquinone 8 + S-Adenosyl-L-methionine <-> S-Adenosyl-L-homocysteine + H+ + Menaquinone 8  (cytosol)
   Genes: 903931.3.1540.peg

4. Chorismate pyruvate lyase, EC 4.1.3.40
   chorismate -> 4-hydroxybenzoate + Pyruvate  (cytosol)
   Genes: 903931.3.2414_1.peg

5. Hydroxybenzoate octaprenyltransferase, EC 2.5.1.39
   4-hydroxybenzoate + all-trans-Octaprenyl diphosphate -> 3-Octaprenyl-4-hydroxybenzoate + Diphosphate  (cytosol)
   Genes: 903931.3.2413_4.peg

6. Octaprenyl-hydroxybenzoate decarboxylase, EC 4.1.1.-
   3-Octaprenyl-4-hydroxybenzoate + H+ -> 2-Octaprenylphenol + CO2  (cytosol)
   Genes: 903931.3.1543_7.peg

7. 2-Octaprenylphenol hydroxylase (anaerobic)
   2-Octaprenylphenol + 2 ATP + 3 H2O + NAD+ -> 2-Octaprenyl-6-hydroxyphenol + 2 ADP + 3 H+ + NADH + 2 phosphate  (cytosol)

8. 2-octaprenyl-6-hydroxyphenol methylase, EC 2.1.1.222, 2.1.1.64
   2-Octaprenyl-6-hydroxyphenol + S-Adenosyl-L-methionine -> 2-Octaprenyl-6-methoxyphenol + S-Adenosyl-L-homocysteine + H+  (cytosol)
   Genes: 903931.3.2515_11.peg or 903931.3.2515_11.peg

9. 2-octaprenyl-6-methoxyphenol hydroxylase, EC 1.14.13.-
   2-Octaprenyl-6-methoxyphenol + O2 -> 2-Octaprenyl-6-methoxy-1,4-benzoquinone + H2O  (cytosol)
   Genes: 903931.3.201.peg

10. 2-octaprenyl-6-methoxyphenol hydroxylase (anaerobic), EC 1.14.13.-
   2-Octaprenyl-6-methoxyphenol + 2 ATP + 3 H2O + NAD+ -> 2-Octaprenyl-6-methoxy-1,4-benzoquinol + 2 ADP + 3 H+ + NADH + 2 phosphate  (cytosol)

11. 2-Octaprenyl-6-methoxy-benzoquinol methylase, EC 2.1.1.201
   2-Octaprenyl-6-methoxy-1,4-benzoquinol + S-Adenosyl-L-methionine -> 2-Octaprenyl-3-methyl-6-methoxy- 1,4-benzoquinol + S-Adenosyl-L-homocysteine + H+  (cytosol)

12. 2-Octaprenyl-3-methyl-6-methoxy-1,4-benzoquinol hydroxylase (anaerobic), EC 1.14.13.-
   2-Octaprenyl-3-methyl-6-methoxy- 1,4-benzoquinol + 2 ATP + 3 H2O + NAD+ -> 2-Octaprenyl-3-methyl-5-hydroxy-6-methoxy-1,4-benzoquinol + 2 ADP + 3 H+ + NADH + 2 phosphate  (cytosol)

13. 3-Dimethylubiquinonol 3-methyltransferase, EC 2.1.1.64
   2-Octaprenyl-3-methyl-5-hydroxy-6-methoxy-1,4-benzoquinol + S-Adenosyl-L-methionine -> S-Adenosyl-L-homocysteine + H+ + Ubiquinol-8  (cytosol)

14. 2 succinyl 6 hydroxy 2 4 cyclohexadiene 1 carboxylate synthase, EC 4.2.99.20, 2.2.1.9
   2-Oxoglutarate + H+ + Isochorismate <-> 2-Succinyl-6-hydroxy-2,4-cyclohexadiene-1-carboxylate + CO2 + Pyruvate  (cytosol)

15. O-succinylbenzoate-CoA synthase, EC 4.2.1.-
   2-Succinyl-6-hydroxy-2,4-cyclohexadiene-1-carboxylate -> H2O + o-Succinylbenzoate  (cytosol)

16. o-succinylbenzoate-CoA ligase, EC 6.2.1.26
   ATP + CoA + o-Succinylbenzoate -> AMP + Diphosphate + O-Succinylbenzoyl-CoA  (cytosol)

17. naphthoate synthase, EC 4.1.3.36
   O-Succinylbenzoyl-CoA -> CoA + 1,4-Dihydroxy-2-naphthoate  (cytosol)

18. 1,4-dihydroxy-2-naphthoate octaprenyltransferase, EC 2.5.1.74
   1,4-Dihydroxy-2-naphthoate + H+ + all-trans-Octaprenyl diphosphate -> 2-Demethylmenaquinol 8 + CO2 + Diphosphate  (cytosol)

19. S-adenosylmethione:2-demthylmenaquinole methyltransferase (menaquinone 8), EC 2.1.1.163
   2-Demethylmenaquinol 8 + S-Adenosyl-L-methionine -> S-Adenosyl-L-homocysteine + H+ + Menaquinol 8  (cytosol)

20. isochorismate synthase, EC 5.4.99.6
   chorismate <-> Isochorismate  (cytosol)
   Genes: ACINWCA92_RS14330

Genes: 903931.3.202_16.peg, 903931.3.201.peg, 903931.3.1540.peg, 903931.3.2414_1.peg, 903931.3.2515_11.peg, 903931.3.2413_4.peg, ACINWCA92_RS14330, 903931.3.1543_7.peg

Subsystem: Ubiquinone and other terpenoid-quinone biosynthesis